Pathway: Metabolic pathways - Andrographis paniculata (part 1 of 12)
KEGG pathway apan01100
Organism: Andrographis paniculata (Eukaryotes > Plants > Eudicots > Acanthus family)
Genes are placed on KEGG's reference pathway by orthology. The organism may not use every step.
Class: Pathway map

Fatty acid biosynthesis, elongation (module M00083, complete in this genome):
1. Acetyl-[acyl-carrier protein] + Malonyl-[acyl-carrier protein] <=> Acetoacetyl-[acp]. Acetyl-[acyl-carrier protein] + Malonyl-[acyl-carrier protein] <=> Acetoacetyl-[acp] + CO2 + Acyl-carrier protein (R04355, EC 2.3.1.179). Catalysed by 3-oxoacyl-[acyl-carrier-protein] synthase II: 127239801, 127243993, 127248102, 127249645, 127251951, 127255772, 127262920, 127264087.
2. Acetoacetyl-[acp] <=> (3R)-3-Hydroxybutanoyl-[acyl-carrier protein]. (3R)-3-Hydroxybutanoyl-[acyl-carrier protein] + NADP+ <=> Acetoacetyl-[acp] + NADPH + H+ (R04533, EC 1.1.1.100). Catalysed by 3-oxoacyl-[acyl-carrier protein] reductase: 127240053, 127241413, 127245450, 127256703, 127264033.
3. (3R)-3-Hydroxybutanoyl-[acyl-carrier protein] <=> But-2-enoyl-[acyl-carrier protein]. (3R)-3-Hydroxybutanoyl-[acyl-carrier protein] <=> But-2-enoyl-[acyl-carrier protein] + H2O (R04428, EC 4.2.1.59). Catalysed by 3-hydroxyacyl-[acyl-carrier-protein] dehydratase: 127252574, 127260609.
4. But-2-enoyl-[acyl-carrier protein] <=> Butyryl-[acp]. Butyryl-[acp] + NAD+ <=> But-2-enoyl-[acyl-carrier protein] + NADH + H+ (R04429, EC 1.3.1.9). Catalysed by enoyl-[acyl-carrier protein] reductase I: 127242797, 127257938. Alternatively: Butyryl-[acp] + NADP+ <=> But-2-enoyl-[acyl-carrier protein] + NADPH + H+ (R04430, EC 1.3.1.10, 1.3.1.-). Catalysed by enoyl-[acyl-carrier protein] reductase I: 127242797, 127257938; mitochondrial enoyl-[acyl-carrier protein] reductase / trans-2-enoyl-CoA reductase: 127239386.
5. Butyryl-[acp] + Malonyl-[acyl-carrier protein] <=> 3-Oxohexanoyl-[acp]. Butyryl-[acp] + Malonyl-[acyl-carrier protein] <=> 3-Oxohexanoyl-[acp] + CO2 + Acyl-carrier protein (R04952, EC 2.3.1.179). Catalysed by 3-oxoacyl-[acyl-carrier-protein] synthase II: 127239801, 127243993, 127248102, 127249645, 127251951, 127255772, 127262920, 127264087.
6. 3-Oxohexanoyl-[acp] <=> (3R)-3-Hydroxyhexanoyl-[acyl-carrier protein]. (3R)-3-Hydroxyhexanoyl-[acyl-carrier protein] + NADP+ <=> 3-Oxohexanoyl-[acp] + NADPH + H+ (R04953, EC 1.1.1.100). Catalysed by 3-oxoacyl-[acyl-carrier protein] reductase: 127240053, 127241413, 127245450, 127256703, 127264033.
7. (3R)-3-Hydroxyhexanoyl-[acyl-carrier protein] <=> trans-Hex-2-enoyl-[acp]. (3R)-3-Hydroxyhexanoyl-[acyl-carrier protein] <=> trans-Hex-2-enoyl-[acp] + H2O (R04954, EC 4.2.1.59). Catalysed by 3-hydroxyacyl-[acyl-carrier-protein] dehydratase: 127252574, 127260609.
8. trans-Hex-2-enoyl-[acp] <=> Hexanoyl-[acp]. Hexanoyl-[acp] + NAD+ <=> trans-Hex-2-enoyl-[acp] + NADH + H+ (R04955, EC 1.3.1.9). Catalysed by enoyl-[acyl-carrier protein] reductase I: 127242797, 127257938. Alternatively: Hexanoyl-[acp] + NADP+ <=> trans-Hex-2-enoyl-[acp] + NADPH + H+ (R04956, EC 1.3.1.10, 1.3.1.-). Catalysed by enoyl-[acyl-carrier protein] reductase I: 127242797, 127257938; mitochondrial enoyl-[acyl-carrier protein] reductase / trans-2-enoyl-CoA reductase: 127239386.
9. Hexanoyl-[acp] + Malonyl-[acyl-carrier protein] <=> 3-Oxooctanoyl-[acp]. Hexanoyl-[acp] + Malonyl-[acyl-carrier protein] <=> 3-Oxooctanoyl-[acp] + CO2 + Acyl-carrier protein (R04957, EC 2.3.1.179). Catalysed by 3-oxoacyl-[acyl-carrier-protein] synthase II: 127239801, 127243993, 127248102, 127249645, 127251951, 127255772, 127262920, 127264087.
10. 3-Oxooctanoyl-[acp] <=> (3R)-3-Hydroxyoctanoyl-[acyl-carrier protein]. (3R)-3-Hydroxyoctanoyl-[acyl-carrier protein] + NADP+ <=> 3-Oxooctanoyl-[acp] + NADPH + H+ (R04536, EC 1.1.1.100). Catalysed by 3-oxoacyl-[acyl-carrier protein] reductase: 127240053, 127241413, 127245450, 127256703, 127264033.
11. (3R)-3-Hydroxyoctanoyl-[acyl-carrier protein] <=> trans-Oct-2-enoyl-[acp]. (3R)-3-Hydroxyoctanoyl-[acyl-carrier protein] <=> trans-Oct-2-enoyl-[acp] + H2O (R04537, EC 4.2.1.59). Catalysed by 3-hydroxyacyl-[acyl-carrier-protein] dehydratase: 127252574, 127260609.
12. trans-Oct-2-enoyl-[acp] <=> Octanoyl-[acp]. Octanoyl-[acp] + NAD+ <=> trans-Oct-2-enoyl-[acp] + NADH + H+ (R04958, EC 1.3.1.9). Catalysed by enoyl-[acyl-carrier protein] reductase I: 127242797, 127257938. Alternatively: Octanoyl-[acp] + NADP+ <=> trans-Oct-2-enoyl-[acp] + NADPH + H+ (R04959, EC 1.3.1.10, 1.3.1.-). Catalysed by enoyl-[acyl-carrier protein] reductase I: 127242797, 127257938; mitochondrial enoyl-[acyl-carrier protein] reductase / trans-2-enoyl-CoA reductase: 127239386.
13. Octanoyl-[acp] + Malonyl-[acyl-carrier protein] <=> 3-Oxodecanoyl-[acp]. Octanoyl-[acp] + Malonyl-[acyl-carrier protein] <=> 3-Oxodecanoyl-[acp] + CO2 + Acyl-carrier protein (R04960, EC 2.3.1.179). Catalysed by 3-oxoacyl-[acyl-carrier-protein] synthase II: 127239801, 127243993, 127248102, 127249645, 127251951, 127255772, 127262920, 127264087.
14. 3-Oxodecanoyl-[acp] <=> (3R)-3-Hydroxydecanoyl-[acyl-carrier protein]. (3R)-3-Hydroxydecanoyl-[acyl-carrier protein] + NADP+ <=> 3-Oxodecanoyl-[acp] + NADPH (R04534, EC 1.1.1.100). Catalysed by 3-oxoacyl-[acyl-carrier protein] reductase: 127240053, 127241413, 127245450, 127256703, 127264033.
15. (3R)-3-Hydroxydecanoyl-[acyl-carrier protein] <=> trans-Dec-2-enoyl-[acp]. (3R)-3-Hydroxydecanoyl-[acyl-carrier protein] <=> trans-Dec-2-enoyl-[acp] + H2O (R04535, EC 4.2.1.59). Catalysed by 3-hydroxyacyl-[acyl-carrier-protein] dehydratase: 127252574, 127260609.
16. trans-Dec-2-enoyl-[acp] <=> Decanoyl-[acp]. Decanoyl-[acp] + NAD+ <=> trans-Dec-2-enoyl-[acp] + NADH + H+ (R04961, EC 1.3.1.9). Catalysed by enoyl-[acyl-carrier protein] reductase I: 127242797, 127257938. Alternatively: Decanoyl-[acp] + NADP+ <=> trans-Dec-2-enoyl-[acp] + NADPH + H+ (R04962, EC 1.3.1.10, 1.3.1.-). Catalysed by enoyl-[acyl-carrier protein] reductase I: 127242797, 127257938; mitochondrial enoyl-[acyl-carrier protein] reductase / trans-2-enoyl-CoA reductase: 127239386.
17. Decanoyl-[acp] + Malonyl-[acyl-carrier protein] <=> 3-Oxododecanoyl-[acp]. Decanoyl-[acp] + Malonyl-[acyl-carrier protein] <=> 3-Oxododecanoyl-[acp] + CO2 + Acyl-carrier protein (R04963, EC 2.3.1.179). Catalysed by 3-oxoacyl-[acyl-carrier-protein] synthase II: 127239801, 127243993, 127248102, 127249645, 127251951, 127255772, 127262920, 127264087.
18. 3-Oxododecanoyl-[acp] <=> (3R)-3-Hydroxydodecanoyl-[acyl-carrier protein]. (3R)-3-Hydroxydodecanoyl-[acyl-carrier protein] + NADP+ <=> 3-Oxododecanoyl-[acp] + NADPH + H+ (R04964, EC 1.1.1.100). Catalysed by 3-oxoacyl-[acyl-carrier protein] reductase: 127240053, 127241413, 127245450, 127256703, 127264033.
19. (3R)-3-Hydroxydodecanoyl-[acyl-carrier protein] <=> trans-Dodec-2-enoyl-[acp]. (3R)-3-Hydroxydodecanoyl-[acyl-carrier protein] <=> trans-Dodec-2-enoyl-[acp] + H2O (R04965, EC 4.2.1.59). Catalysed by 3-hydroxyacyl-[acyl-carrier-protein] dehydratase: 127252574, 127260609.
20. trans-Dodec-2-enoyl-[acp] <=> Dodecanoyl-[acyl-carrier protein]. Dodecanoyl-[acyl-carrier protein] + NAD+ <=> trans-Dodec-2-enoyl-[acp] + NADH + H+ (R04724, EC 1.3.1.9). Catalysed by enoyl-[acyl-carrier protein] reductase I: 127242797, 127257938. Alternatively: Dodecanoyl-[acyl-carrier protein] + NADP+ <=> trans-Dodec-2-enoyl-[acp] + NADPH + H+ (R04725, EC 1.3.1.10, 1.3.1.-). Catalysed by enoyl-[acyl-carrier protein] reductase I: 127242797, 127257938; mitochondrial enoyl-[acyl-carrier protein] reductase / trans-2-enoyl-CoA reductase: 127239386.
21. Dodecanoyl-[acyl-carrier protein] + Malonyl-[acyl-carrier protein] <=> 3-Oxotetradecanoyl-[acp]. Dodecanoyl-[acyl-carrier protein] + Malonyl-[acyl-carrier protein] <=> 3-Oxotetradecanoyl-[acp] + CO2 + Acyl-carrier protein (R04726, EC 2.3.1.179). Catalysed by 3-oxoacyl-[acyl-carrier-protein] synthase II: 127239801, 127243993, 127248102, 127249645, 127251951, 127255772, 127262920, 127264087.
22. 3-Oxotetradecanoyl-[acp] <=> (3R)-3-Hydroxytetradecanoyl-[acyl-carrier protein]. (3R)-3-Hydroxytetradecanoyl-[acyl-carrier protein] + NADP+ <=> 3-Oxotetradecanoyl-[acp] + NADPH + H+ (R04566, EC 1.1.1.100). Catalysed by 3-oxoacyl-[acyl-carrier protein] reductase: 127240053, 127241413, 127245450, 127256703, 127264033.
23. (3R)-3-Hydroxytetradecanoyl-[acyl-carrier protein] <=> trans-Tetradec-2-enoyl-[acp]. (3R)-3-Hydroxytetradecanoyl-[acyl-carrier protein] <=> trans-Tetradec-2-enoyl-[acp] + H2O (R04568, EC 4.2.1.59). Catalysed by 3-hydroxyacyl-[acyl-carrier-protein] dehydratase: 127252574, 127260609.
24. trans-Tetradec-2-enoyl-[acp] <=> Tetradecanoyl-[acp]. Tetradecanoyl-[acp] + NAD+ <=> trans-Tetradec-2-enoyl-[acp] + NADH + H+ (R04966, EC 1.3.1.9). Catalysed by enoyl-[acyl-carrier protein] reductase I: 127242797, 127257938. Alternatively: Tetradecanoyl-[acp] + NADP+ <=> trans-Tetradec-2-enoyl-[acp] + NADPH + H+ (R04967, EC 1.3.1.10, 1.3.1.-). Catalysed by enoyl-[acyl-carrier protein] reductase I: 127242797, 127257938; mitochondrial enoyl-[acyl-carrier protein] reductase / trans-2-enoyl-CoA reductase: 127239386.
25. Tetradecanoyl-[acp] + Malonyl-[acyl-carrier protein] <=> 3-Oxohexadecanoyl-[acp]. Tetradecanoyl-[acp] + Malonyl-[acyl-carrier protein] <=> 3-Oxohexadecanoyl-[acp] + CO2 + Acyl-carrier protein (R04968, EC 2.3.1.179). Catalysed by 3-oxoacyl-[acyl-carrier-protein] synthase II: 127239801, 127243993, 127248102, 127249645, 127251951, 127255772, 127262920, 127264087.
26. 3-Oxohexadecanoyl-[acp] <=> (3R)-3-Hydroxypalmitoyl-[acyl-carrier protein]. (3R)-3-Hydroxypalmitoyl-[acyl-carrier protein] + NADP+ <=> 3-Oxohexadecanoyl-[acp] + NADPH + H+ (R04543, EC 1.1.1.100). Catalysed by 3-oxoacyl-[acyl-carrier protein] reductase: 127240053, 127241413, 127245450, 127256703, 127264033.
27. (3R)-3-Hydroxypalmitoyl-[acyl-carrier protein] <=> trans-Hexadec-2-enoyl-[acp]. (3R)-3-Hydroxypalmitoyl-[acyl-carrier protein] <=> trans-Hexadec-2-enoyl-[acp] + H2O (R04544, EC 4.2.1.59). Catalysed by 3-hydroxyacyl-[acyl-carrier-protein] dehydratase: 127252574, 127260609.
28. trans-Hexadec-2-enoyl-[acp] <=> Hexadecanoyl-[acp]. Hexadecanoyl-[acp] + NAD+ <=> trans-Hexadec-2-enoyl-[acp] + NADH + H+ (R04969, EC 1.3.1.9). Catalysed by enoyl-[acyl-carrier protein] reductase I: 127242797, 127257938. Alternatively: Hexadecanoyl-[acp] + NADP+ <=> trans-Hexadec-2-enoyl-[acp] + NADPH + H+ (R04970, EC 1.3.1.10, 1.3.1.-). Catalysed by enoyl-[acyl-carrier protein] reductase I: 127242797, 127257938; mitochondrial enoyl-[acyl-carrier protein] reductase / trans-2-enoyl-CoA reductase: 127239386.

beta-Oxidation (module M00087, complete in this genome):
1. Palmitoyl-CoA <=> trans-Hexadec-2-enoyl-CoA. Palmitoyl-CoA + FAD <=> trans-Hexadec-2-enoyl-CoA + FADH2 (R01279, EC 1.3.3.6, 1.3.8.7). Catalysed by acyl-CoA oxidase: 127240284, 127240590, 127251093, 127255523, 127265897; acyl-CoA dehydrogenase: 127250384.
2. trans-Hexadec-2-enoyl-CoA <=> (S)-3-Hydroxyhexadecanoyl-CoA. (S)-3-Hydroxyhexadecanoyl-CoA <=> trans-Hexadec-2-enoyl-CoA + H2O (R04738, EC 4.2.1.17). Catalysed by enoyl-CoA hydratase: 127249103; enoyl-CoA hydratase/3-hydroxyacyl-CoA dehydrogenase: 127239597, 127259360, 127266457.
3. (S)-3-Hydroxyhexadecanoyl-CoA <=> 3-Oxopalmitoyl-CoA. (S)-3-Hydroxyhexadecanoyl-CoA + NAD+ <=> 3-Oxopalmitoyl-CoA + NADH + H+ (R04737, EC 1.1.1.211, 1.1.1.35). Catalysed by enoyl-CoA hydratase/3-hydroxyacyl-CoA dehydrogenase: 127239597, 127259360, 127266457.
4. 3-Oxopalmitoyl-CoA <=> Tetradecanoyl-CoA + Acetyl-CoA. Tetradecanoyl-CoA + Acetyl-CoA <=> CoA + 3-Oxopalmitoyl-CoA (R03991, EC 2.3.1.16). Catalysed by acetyl-CoA acyltransferase 1: 127244323, 127250246, 127259206.
5. Tetradecanoyl-CoA <=> trans-Tetradec-2-enoyl-CoA. Tetradecanoyl-CoA + FAD <=> trans-Tetradec-2-enoyl-CoA + FADH2 (R03990, EC 1.3.3.6, 1.3.8.7). Catalysed by acyl-CoA oxidase: 127240284, 127240590, 127251093, 127255523, 127265897; acyl-CoA dehydrogenase: 127250384.
6. trans-Tetradec-2-enoyl-CoA <=> (S)-3-Hydroxytetradecanoyl-CoA. (S)-3-Hydroxytetradecanoyl-CoA <=> trans-Tetradec-2-enoyl-CoA + H2O (R04740, EC 4.2.1.17). Catalysed by enoyl-CoA hydratase: 127249103; enoyl-CoA hydratase/3-hydroxyacyl-CoA dehydrogenase: 127239597, 127259360, 127266457.
7. (S)-3-Hydroxytetradecanoyl-CoA <=> 3-Oxotetradecanoyl-CoA. (S)-3-Hydroxytetradecanoyl-CoA + NAD+ <=> 3-Oxotetradecanoyl-CoA + NADH (R04739, EC 1.1.1.211, 1.1.1.35). Catalysed by enoyl-CoA hydratase/3-hydroxyacyl-CoA dehydrogenase: 127239597, 127259360, 127266457.
8. 3-Oxotetradecanoyl-CoA <=> Lauroyl-CoA + Acetyl-CoA. Lauroyl-CoA + Acetyl-CoA <=> CoA + 3-Oxotetradecanoyl-CoA (R03858, EC 2.3.1.16). Catalysed by acetyl-CoA acyltransferase 1: 127244323, 127250246, 127259206.
9. Lauroyl-CoA <=> 2-trans-Dodecenoyl-CoA. Lauroyl-CoA + FAD <=> 2-trans-Dodecenoyl-CoA + FADH2 (R03857, EC 1.3.3.6, 1.3.8.7). Catalysed by acyl-CoA oxidase: 127240284, 127240590, 127251093, 127255523, 127265897; acyl-CoA dehydrogenase: 127250384.
10. 2-trans-Dodecenoyl-CoA <=> (S)-3-Hydroxydodecanoyl-CoA. (S)-3-Hydroxydodecanoyl-CoA <=> 2-trans-Dodecenoyl-CoA + H2O (R04170, EC 4.2.1.17). Catalysed by enoyl-CoA hydratase: 127249103; enoyl-CoA hydratase/3-hydroxyacyl-CoA dehydrogenase: 127239597, 127259360, 127266457.
11. (S)-3-Hydroxydodecanoyl-CoA <=> 3-Oxododecanoyl-CoA. (S)-3-Hydroxydodecanoyl-CoA + NAD+ <=> 3-Oxododecanoyl-CoA + NADH + H+ (R04741, EC 1.1.1.211, 1.1.1.35). Catalysed by enoyl-CoA hydratase/3-hydroxyacyl-CoA dehydrogenase: 127239597, 127259360, 127266457.
12. 3-Oxododecanoyl-CoA <=> Decanoyl-CoA + Acetyl-CoA. Decanoyl-CoA + Acetyl-CoA <=> CoA + 3-Oxododecanoyl-CoA (R04742, EC 2.3.1.16). Catalysed by acetyl-CoA acyltransferase 1: 127244323, 127250246, 127259206.
13. Decanoyl-CoA <=> trans-Dec-2-enoyl-CoA. Decanoyl-CoA + FAD <=> trans-Dec-2-enoyl-CoA + FADH2 (R04754, EC 1.3.3.6, 1.3.8.7). Catalysed by acyl-CoA oxidase: 127240284, 127240590, 127251093, 127255523, 127265897; acyl-CoA dehydrogenase: 127250384.
14. trans-Dec-2-enoyl-CoA <=> (S)-Hydroxydecanoyl-CoA. (S)-Hydroxydecanoyl-CoA <=> trans-Dec-2-enoyl-CoA + H2O (R04744, EC 4.2.1.17). Catalysed by enoyl-CoA hydratase: 127249103; enoyl-CoA hydratase/3-hydroxyacyl-CoA dehydrogenase: 127239597, 127259360, 127266457.
15. (S)-Hydroxydecanoyl-CoA <=> 3-Oxodecanoyl-CoA. (S)-Hydroxydecanoyl-CoA + NAD+ <=> 3-Oxodecanoyl-CoA + NADH + H+ (R04743, EC 1.1.1.211, 1.1.1.35). Catalysed by enoyl-CoA hydratase/3-hydroxyacyl-CoA dehydrogenase: 127239597, 127259360, 127266457.
16. 3-Oxodecanoyl-CoA <=> Octanoyl-CoA + Acetyl-CoA. Octanoyl-CoA + Acetyl-CoA <=> CoA + 3-Oxodecanoyl-CoA (R03778, EC 2.3.1.16). Catalysed by acetyl-CoA acyltransferase 1: 127244323, 127250246, 127259206.
17. Octanoyl-CoA <=> trans-Oct-2-enoyl-CoA. Octanoyl-CoA + FAD <=> trans-Oct-2-enoyl-CoA + FADH2 (R03777, EC 1.3.3.6, 1.3.8.7). Catalysed by acyl-CoA oxidase: 127240284, 127240590, 127251093, 127255523, 127265897; acyl-CoA dehydrogenase: 127250384.
18. trans-Oct-2-enoyl-CoA <=> (S)-3-Hydroxyoctanoyl-CoA. (S)-3-Hydroxyoctanoyl-CoA <=> trans-Oct-2-enoyl-CoA + H2O (R04746, EC 4.2.1.17). Catalysed by enoyl-CoA hydratase: 127249103; enoyl-CoA hydratase/3-hydroxyacyl-CoA dehydrogenase: 127239597, 127259360, 127266457.
19. (S)-3-Hydroxyoctanoyl-CoA <=> 3-Oxooctanoyl-CoA. (S)-3-Hydroxyoctanoyl-CoA + NAD+ <=> 3-Oxooctanoyl-CoA + NADH + H+ (R04745, EC 1.1.1.211, 1.1.1.35). Catalysed by enoyl-CoA hydratase/3-hydroxyacyl-CoA dehydrogenase: 127239597, 127259360, 127266457.
20. 3-Oxooctanoyl-CoA <=> Hexanoyl-CoA + Acetyl-CoA. Hexanoyl-CoA + Acetyl-CoA <=> CoA + 3-Oxooctanoyl-CoA (R04747, EC 2.3.1.16). Catalysed by acetyl-CoA acyltransferase 1: 127244323, 127250246, 127259206.
21. Hexanoyl-CoA <=> trans-Hex-2-enoyl-CoA. Hexanoyl-CoA + FAD <=> trans-Hex-2-enoyl-CoA + FADH2 (R04751, EC 1.3.3.6, 1.3.8.7). Catalysed by acyl-CoA oxidase: 127240284, 127240590, 127251093, 127255523, 127265897; acyl-CoA dehydrogenase: 127250384.
22. trans-Hex-2-enoyl-CoA <=> (S)-Hydroxyhexanoyl-CoA. (S)-Hydroxyhexanoyl-CoA <=> trans-Hex-2-enoyl-CoA + H2O (R04749, EC 4.2.1.17). Catalysed by enoyl-CoA hydratase: 127249103; enoyl-CoA hydratase/3-hydroxyacyl-CoA dehydrogenase: 127239597, 127259360, 127266457.
23. (S)-Hydroxyhexanoyl-CoA <=> 3-Oxohexanoyl-CoA. (S)-Hydroxyhexanoyl-CoA + NAD+ <=> 3-Oxohexanoyl-CoA + NADH + H+ (R04748, EC 1.1.1.211, 1.1.1.35). Catalysed by enoyl-CoA hydratase/3-hydroxyacyl-CoA dehydrogenase: 127239597, 127259360, 127266457.
24. 3-Oxohexanoyl-CoA <=> Butanoyl-CoA + Acetyl-CoA. Acetyl-CoA + Butanoyl-CoA <=> CoA + 3-Oxohexanoyl-CoA (R01177, EC 2.3.1.16, 2.3.1.9). Catalysed by acetyl-CoA C-acetyltransferase: 127247512, 127247588; acetyl-CoA acyltransferase 1: 127244323, 127250246, 127259206.
25. Butanoyl-CoA <=> Crotonoyl-CoA. Butanoyl-CoA + FAD <=> FADH2 + Crotonoyl-CoA (R01175, EC 1.3.3.6, 1.3.8.7). Catalysed by acyl-CoA oxidase: 127240284, 127240590, 127251093, 127255523, 127265897; acyl-CoA dehydrogenase: 127250384.
26. Crotonoyl-CoA <=> (S)-3-Hydroxybutanoyl-CoA. (S)-3-Hydroxybutanoyl-CoA <=> Crotonoyl-CoA + H2O (R03026, EC 4.2.1.17). Catalysed by enoyl-CoA hydratase: 127249103; enoyl-CoA hydratase/3-hydroxyacyl-CoA dehydrogenase: 127239597, 127259360, 127266457.
27. (S)-3-Hydroxybutanoyl-CoA <=> Acetoacetyl-CoA. (S)-3-Hydroxybutanoyl-CoA + NAD+ <=> Acetoacetyl-CoA + NADH + H+ (R01975, EC 1.1.1.35). Catalysed by enoyl-CoA hydratase/3-hydroxyacyl-CoA dehydrogenase: 127239597, 127259360, 127266457.
28. Acetoacetyl-CoA <=> Acetyl-CoA. 2 Acetyl-CoA <=> CoA + Acetoacetyl-CoA (R00238, EC 2.3.1.16, 2.3.1.9). Catalysed by acetyl-CoA C-acetyltransferase: 127247512, 127247588; acetyl-CoA acyltransferase 1: 127244323, 127250246, 127259206.

Phytosterol biosynthesis, squalene 2,3-epoxide => campesterol/sitosterol (module M00917, complete in this genome):
1. (S)-2,3-Epoxysqualene <=> Cycloartenol (R03200, EC 5.4.99.8). Catalysed by cycloartenol synthase: 127239699, 127239700, 127239701, 127251890.
2. Cycloartenol <=> 24-Methylidenecycloartanol. Cycloartenol + S-Adenosyl-L-methionine <=> 24-Methylidenecycloartanol + S-Adenosyl-L-homocysteine (R07481, EC 2.1.1.41). Catalysed by sterol 24-C-methyltransferase: 127246285.
3. 24-Methylidenecycloartanol <=> 3beta-Hydroxy-4beta,14alpha-dimethyl-9beta,19-cyclo-5alpha-ergost-24(24(1))-en-4alpha-carboxylate. 24-Methylidenecycloartanol + 6 Ferrocytochrome b5 + 3 Oxygen + 6 H+ <=> 3beta-Hydroxy-4beta,14alpha-dimethyl-9beta,19-cyclo-5alpha-ergost-24(24(1))-en-4alpha-carboxylate + 6 Ferricytochrome b5 + 4 H2O (R12377, EC 1.14.18.10). Catalysed by plant 4,4-dimethylsterol C-4alpha-methyl-monooxygenase: 127240281, 127252576, 127255379.
4. 3beta-Hydroxy-4beta,14alpha-dimethyl-9beta,19-cyclo-5alpha-ergost-24(24(1))-en-4alpha-carboxylate <=> Cycloeucalenone. 3beta-Hydroxy-4beta,14alpha-dimethyl-9beta,19-cyclo-5alpha-ergost-24(24(1))-en-4alpha-carboxylate + NAD+ <=> Cycloeucalenone + NADH + CO2 + H+ (R12371, EC 1.1.1.418). Catalysed by plant 3beta-hydroxysteroid-4alpha-carboxylate 3-dehydrogenase: 127241691, 127243522, 127256008.
5. Cycloeucalenone <=> Cycloeucalenol. Reaction R12399. No gene is listed for this step.
6. Cycloeucalenol <=> Obtusifoliol (R03775, EC 5.5.1.9). Catalysed by cycloeucalenol cycloisomerase: 127244057.
7. Obtusifoliol <=> 4alpha-Methyl-5alpha-ergosta-8,14,24(28)-trien-3beta-ol. Obtusifoliol + 3 [Reduced NADPH---hemoprotein reductase] + 3 Oxygen <=> 4alpha-Methyl-5alpha-ergosta-8,14,24(28)-trien-3beta-ol + Formate + 3 [Oxidized NADPH---hemoprotein reductase] + 4 H2O (R05731, EC 1.14.14.154). Catalysed by sterol 14alpha-demethylase: 127241417.
8. 4alpha-Methyl-5alpha-ergosta-8,14,24(28)-trien-3beta-ol <=> 4alpha-Methylfecosterol. 4alpha-Methyl-5alpha-ergosta-8,14,24(28)-trien-3beta-ol + NADPH + H+ <=> 4alpha-Methylfecosterol + NADP+ (R07483, EC 1.3.1.70). Catalysed by Delta14-sterol reductase: 127252140.
9. 4alpha-Methylfecosterol <=> 24-Methylenelophenol (R07484, EC 5.3.3.5). Catalysed by cholestenol Delta-isomerase: 127253588.
10. 24-Methylenelophenol <=> 24-Ethylidenelophenol. S-Adenosyl-L-methionine + 24-Methylenelophenol <=> S-Adenosyl-L-homocysteine + 24-Ethylidenelophenol (R05776, EC 2.1.1.143). Catalysed by 24-methylenesterol C-methyltransferase: 127255900.
11. 24-Ethylidenelophenol <=> 4alpha-Carboxy-stigmasta-7,24(24(1))-dien-3beta-ol. 24-Ethylidenelophenol + 6 Ferrocytochrome b5 + 3 Oxygen + 6 H+ <=> 4alpha-Carboxy-stigmasta-7,24(24(1))-dien-3beta-ol + 6 Ferricytochrome b5 + 4 H2O (R12379, EC 1.14.18.11). Catalysed by plant 4alpha-monomethylsterol monooxygenase: 127244331.
12. 4alpha-Carboxy-stigmasta-7,24(24(1))-dien-3beta-ol <=> Avenastenone. 4alpha-Carboxy-stigmasta-7,24(24(1))-dien-3beta-ol + NAD+ <=> Avenastenone + NADH + CO2 + H+ (R12376, EC 1.1.1.418). Catalysed by plant 3beta-hydroxysteroid-4alpha-carboxylate 3-dehydrogenase: 127241691, 127243522, 127256008.
13. Avenastenone <=> Delta7-Avenasterol. Reaction R12401. No gene is listed for this step.
14. Delta7-Avenasterol <=> 5-Dehydroavenasterol. Delta7-Avenasterol + 2 Ferrocytochrome b5 + Oxygen + 2 H+ <=> 5-Dehydroavenasterol + 2 Ferricytochrome b5 + 2 H2O (R07486, EC 1.14.19.20). Catalysed by Delta7-sterol 5-desaturase: 127248380.
15. 5-Dehydroavenasterol <=> Isofucosterol (R07487, EC 1.3.1.21). Catalysed by 7-dehydrocholesterol reductase: 127262826.
16. Isofucosterol <=> beta-Sitosterol. Isofucosterol + NADPH + H+ <=> beta-Sitosterol + NADP+ (R07488, EC 1.3.1.-). Catalysed by Delta24-sterol reductase: 127247748, 127249670.
17. From the product of step 9: 24-Methylenelophenol <=> 3beta-Hydroxyergosta-7,24(24(1))-dien-4alpha-carboxylate. 24-Methylenelophenol + 6 Ferrocytochrome b5 + 3 Oxygen + 6 H+ <=> 3beta-Hydroxyergosta-7,24(24(1))-dien-4alpha-carboxylate + 6 Ferricytochrome b5 + 4 H2O (R12378, EC 1.14.18.11). Catalysed by plant 4alpha-monomethylsterol monooxygenase: 127244331.
18. 3beta-Hydroxyergosta-7,24(24(1))-dien-4alpha-carboxylate <=> Episterone. 3beta-Hydroxyergosta-7,24(24(1))-dien-4alpha-carboxylate + NAD+ <=> Episterone + NADH + CO2 + H+ (R12375, EC 1.1.1.418). Catalysed by plant 3beta-hydroxysteroid-4alpha-carboxylate 3-dehydrogenase: 127241691, 127243522, 127256008.
19. Episterone <=> Episterol. Reaction R12400. No gene is listed for this step.
20. Episterol <=> 5-Dehydroepisterol. Episterol + 2 Ferrocytochrome b5 + Oxygen + 2 H+ <=> 5-Dehydroepisterol + 2 Ferricytochrome b5 + 2 H2O (R07491, EC 1.14.19.20). Catalysed by Delta7-sterol 5-desaturase: 127248380.
21. 5-Dehydroepisterol <=> 24-Methylenecholesterol (R07492, EC 1.3.1.21). Catalysed by 7-dehydrocholesterol reductase: 127262826.
22. 24-Methylenecholesterol <=> Campesterol. 24-Methylenecholesterol + NADPH + H+ <=> Campesterol + NADP+ (R07493, EC 1.3.1.-). Catalysed by Delta24-sterol reductase: 127247748, 127249670.

Jasmonic acid biosynthesis (module M00113, complete in this genome):
1. (9Z,12Z,15Z)-Octadecatrienoic acid <=> 13(S)-HPOT. (9Z,12Z,15Z)-Octadecatrienoic acid + Oxygen <=> 13(S)-HPOT (R07869, EC 1.13.11.12). Catalysed by lipoxygenase: 127245521, 127254321, 127258906, 127259149, 127259150, 127259151.
2. 13(S)-HPOT <=> (9Z,15Z)-(13S)-12,13-Epoxyoctadeca-9,11,15-trienoic acid. 13(S)-HPOT <=> (9Z,15Z)-(13S)-12,13-Epoxyoctadeca-9,11,15-trienoic acid + H2O (R07863, EC 4.2.1.92). Catalysed by hydroperoxide dehydratase: 127246349, 127264524.
3. (9Z,15Z)-(13S)-12,13-Epoxyoctadeca-9,11,15-trienoic acid <=> (9S,13S,15Z)-12-Oxophyto-10,15-dienoate (R03402, EC 5.3.99.6). Catalysed by allene oxide cyclase: 127242326, 127248592, 127264233.
4. (9S,13S,15Z)-12-Oxophyto-10,15-dienoate <=> (9S,13S,15Z)-12-Oxo-10,11-dihydrophyto-15-enoate. (9S,13S,15Z)-12-Oxo-10,11-dihydrophyto-15-enoate + NADP+ <=> (9S,13S,15Z)-12-Oxophyto-10,15-dienoate + NADPH + H+ (R03401, EC 1.3.1.42). Catalysed by 12-oxophytodienoic acid reductase: 127252045, 127262215.
5. (9S,13S,15Z)-12-Oxo-10,11-dihydrophyto-15-enoate <=> OPC8-CoA. ATP + (9S,13S,15Z)-12-Oxo-10,11-dihydrophyto-15-enoate + CoA <=> AMP + Diphosphate + OPC8-CoA (R07887, EC 6.2.1.-). Catalysed by OPC-8:0 CoA ligase 1: 127245033, 127246655, 127257114.
6. OPC8-CoA <=> trans-2-Enoyl-OPC8-CoA. OPC8-CoA + FAD <=> trans-2-Enoyl-OPC8-CoA + FADH2 (R07888, EC 1.3.3.6). Catalysed by acyl-CoA oxidase: 127240284, 127240590, 127251093, 127255523, 127265897.
7. trans-2-Enoyl-OPC8-CoA => 3-Oxo-OPC8-CoA. 3-Hydroxy-OPC8-CoA <=> trans-2-Enoyl-OPC8-CoA + H2O (R07889, EC 4.2.1.17). Catalysed by enoyl-CoA hydratase/3-hydroxyacyl-CoA dehydrogenase: 127239597, 127259360, 127266457. Alternatively: 3-Hydroxy-OPC8-CoA + NAD+ <=> 3-Oxo-OPC8-CoA + NADH + H+ (R07890, EC 1.1.1.211, 1.1.1.35). Catalysed by enoyl-CoA hydratase/3-hydroxyacyl-CoA dehydrogenase: 127239597, 127259360, 127266457.
8. 3-Oxo-OPC8-CoA <=> OPC6-CoA. OPC6-CoA + Acetyl-CoA <=> CoA + 3-Oxo-OPC8-CoA (R07891, EC 2.3.1.16). Catalysed by acetyl-CoA acyltransferase 1: 127244323, 127250246, 127259206.
9. OPC6-CoA <=> trans-2-Enoyl-OPC6-CoA. OPC6-CoA + FAD <=> trans-2-Enoyl-OPC6-CoA + FADH2 (R07892, EC 1.3.3.6). Catalysed by acyl-CoA oxidase: 127240284, 127240590, 127251093, 127255523, 127265897.
10. trans-2-Enoyl-OPC6-CoA => 3-Oxo-OPC6-CoA. 3-Hydroxy-OPC6-CoA <=> trans-2-Enoyl-OPC6-CoA + H2O (R07893, EC 4.2.1.17). Catalysed by enoyl-CoA hydratase/3-hydroxyacyl-CoA dehydrogenase: 127239597, 127259360, 127266457. Alternatively: 3-Hydroxy-OPC6-CoA + NAD+ <=> 3-Oxo-OPC6-CoA + NADH + H+ (R07894, EC 1.1.1.211, 1.1.1.35). Catalysed by enoyl-CoA hydratase/3-hydroxyacyl-CoA dehydrogenase: 127239597, 127259360, 127266457.
11. 3-Oxo-OPC6-CoA <=> OPC4-CoA. OPC4-CoA + Acetyl-CoA <=> CoA + 3-Oxo-OPC6-CoA (R07895, EC 2.3.1.16). Catalysed by acetyl-CoA acyltransferase 1: 127244323, 127250246, 127259206.
12. OPC4-CoA <=> trans-2-Enoyl-OPC4-CoA. OPC4-CoA + FAD <=> trans-2-Enoyl-OPC4-CoA + FADH2 (R07896, EC 1.3.3.6). Catalysed by acyl-CoA oxidase: 127240284, 127240590, 127251093, 127255523, 127265897.
13. trans-2-Enoyl-OPC4-CoA => 3-Oxo-OPC4-CoA. 3-Hydroxy-OPC4-CoA <=> trans-2-Enoyl-OPC4-CoA + H2O (R07897, EC 4.2.1.17). Catalysed by enoyl-CoA hydratase/3-hydroxyacyl-CoA dehydrogenase: 127239597, 127259360, 127266457. Alternatively: 3-Hydroxy-OPC4-CoA + NAD+ <=> 3-Oxo-OPC4-CoA + NADH + H+ (R07898, EC 1.1.1.211, 1.1.1.35). Catalysed by enoyl-CoA hydratase/3-hydroxyacyl-CoA dehydrogenase: 127239597, 127259360, 127266457.
14. 3-Oxo-OPC4-CoA <=> (+)-7-Isojasmonic acid CoA. (+)-7-Isojasmonic acid CoA + Acetyl-CoA <=> CoA + 3-Oxo-OPC4-CoA (R07899, EC 2.3.1.16). Catalysed by acetyl-CoA acyltransferase 1: 127244323, 127250246, 127259206.
15. (+)-7-Isojasmonic acid CoA <=> (+)-7-Isojasmonic acid. Reaction R07902. No gene is listed for this step.

N-glycan precursor biosynthesis (module M00055, complete in this genome):
1. Dolichyl phosphate <=> N-Acetyl-D-glucosaminyldiphosphodolichol. UDP-N-acetyl-alpha-D-glucosamine + Dolichyl phosphate <=> UMP + N-Acetyl-D-glucosaminyldiphosphodolichol (R05969, EC 2.7.8.15). Catalysed by UDP-N-acetylglucosamine--dolichyl-phosphate N-acetylglucosaminephosphotransferase: 127259676.
2. N-Acetyl-D-glucosaminyldiphosphodolichol <=> N,N'-Chitobiosyldiphosphodolichol. UDP-N-acetyl-D-glucosamine + N-Acetyl-D-glucosaminyldiphosphodolichol <=> UDP + N,N'-Chitobiosyldiphosphodolichol (R05970, EC 2.4.1.141). Catalysed by beta-1,4-N-acetylglucosaminyltransferase: 127261823; beta-1,4-N-acetylglucosaminyltransferase: 127249854.
3. N,N'-Chitobiosyldiphosphodolichol <=> (GlcNAc)2 (Man)1 (PP-Dol)1. GDP-D-mannose + N,N'-Chitobiosyldiphosphodolichol <=> GDP + G00003 (R05972, EC 2.4.1.142). Catalysed by beta-1,4-mannosyltransferase: 127248072.
4. (GlcNAc)2 (Man)1 (PP-Dol)1 <=> (GlcNAc)2 (Man)2 (PP-Dol)1. GDP-D-mannose + G00003 <=> GDP + G00004 (R05973, EC 2.4.1.132). Catalysed by alpha-1,3/alpha-1,6-mannosyltransferase: 127241481.
5. (GlcNAc)2 (Man)2 (PP-Dol)1 <=> (GlcNAc)2 (Man)3 (PP-Dol)1. GDP-D-mannose + G00004 <=> GDP + G00005 (R06238, EC 2.4.1.257). Catalysed by alpha-1,3/alpha-1,6-mannosyltransferase: 127241481.
6. (GlcNAc)2 (Man)3 (PP-Dol)1 <=> (GlcNAc)2 (Man)4 (PP-Dol)1. G00005 + GDP-D-mannose <=> G10526 + GDP (R06127, EC 2.4.1.131). Catalysed by alpha-1,2-mannosyltransferase: 127256717, 127259777.
7. (GlcNAc)2 (Man)4 (PP-Dol)1 <=> (GlcNAc)2 (Man)5 (PP-Dol)1. G10526 + GDP-D-mannose <=> G00006 + GDP (R06128, EC 2.4.1.131). Catalysed by alpha-1,2-mannosyltransferase: 127256717, 127259777.
8. (GlcNAc)2 (Man)5 (PP-Dol)1 <=> (GlcNAc)2 (Man)6 (PP-Dol)1. Dolichyl phosphate D-mannose + G00006 <=> Dolichyl phosphate + G10595 (R06258, EC 2.4.1.258). Catalysed by alpha-1,3-mannosyltransferase: 127251723.
9. (GlcNAc)2 (Man)6 (PP-Dol)1 <=> (GlcNAc)2 (Man)7 (PP-Dol)1. Dolichyl phosphate D-mannose + G10595 <=> Dolichyl phosphate + G10596 (R06259, EC 2.4.1.259). Catalysed by alpha-1,2-mannosyltransferase: 127261089.
10. (GlcNAc)2 (Man)7 (PP-Dol)1 <=> (GlcNAc)2 (Man)8 (PP-Dol)1. Dolichyl phosphate D-mannose + G10596 <=> Dolichyl phosphate + G10597 (R06260, EC 2.4.1.260). Catalysed by alpha-1,6-mannosyltransferase: 127260890.
11. (GlcNAc)2 (Man)8 (PP-Dol)1 <=> (GlcNAc)2 (Man)9 (PP-Dol)1. Dolichyl phosphate D-mannose + G10597 <=> Dolichyl phosphate + G00007 (R06261, EC 2.4.1.261). Catalysed by alpha-1,2-mannosyltransferase: 127261089.
12. From the substrate of step 1: Dolichyl phosphate <=> Dolichyl beta-D-glucosyl phosphate. UDP-glucose + Dolichyl phosphate <=> UDP + Dolichyl beta-D-glucosyl phosphate (R01005, EC 2.4.1.117). Catalysed by dolichyl-phosphate beta-glucosyltransferase: 127245134.
13. Dolichyl beta-D-glucosyl phosphate + (GlcNAc)2 (Man)9 (PP-Dol)1 <=> (Glc)1 (GlcNAc)2 (Man)9 (PP-Dol)1. Dolichyl D-glucosyl phosphate + G00007 <=> Dolichyl phosphate + G10598 (R06262, EC 2.4.1.267). Catalysed by alpha-1,3-glucosyltransferase: 127248902.
14. (Glc)1 (GlcNAc)2 (Man)9 (PP-Dol)1 <=> (Glc)2 (GlcNAc)2 (Man)9 (PP-Dol)1. Dolichyl D-glucosyl phosphate + G10598 <=> Dolichyl phosphate + G10599 (R06263, EC 2.4.1.265). Catalysed by alpha-1,3-glucosyltransferase: 127252310.
15. (Glc)2 (GlcNAc)2 (Man)9 (PP-Dol)1 <=> (Glc)3 (GlcNAc)2 (Man)9 (PP-Dol)1. Dolichyl D-glucosyl phosphate + G10599 <=> Dolichyl phosphate + G00008 (R06264, EC 2.4.1.256). Catalysed by alpha-1,2-glucosyltransferase: 127251632.

Reductive pentose phosphate cycle (Calvin cycle) (module M00165, complete in this genome):
1. CO2 + D-Ribulose 1,5-bisphosphate <=> 3-Phospho-D-glycerate. D-Ribulose 1,5-bisphosphate + CO2 + H2O <=> 2 3-Phospho-D-glycerate (R00024, EC 4.1.1.39). Catalysed by ribulose-bisphosphate carboxylase large chain: 127261546, rbcL (17097719); ribulose-bisphosphate carboxylase small chain: 127241889, 127241890, 127265599.
2. 3-Phospho-D-glycerate <=> 3-Phospho-D-glyceroyl phosphate. ATP + 3-Phospho-D-glycerate <=> ADP + 3-Phospho-D-glyceroyl phosphate (R01512, EC 2.7.2.3). Catalysed by phosphoglycerate kinase: 127247198, 127252225, 127253314, 127254300.
3. 3-Phospho-D-glyceroyl phosphate <=> D-Glyceraldehyde 3-phosphate. D-Glyceraldehyde 3-phosphate + Orthophosphate + NAD+ <=> 3-Phospho-D-glyceroyl phosphate + NADH + H+ (R01061, EC 1.2.1.12). Catalysed by glyceraldehyde 3-phosphate dehydrogenase (phosphorylating): 127244444, 127245575, 127249762, 127258130, 127263213. Alternatively: D-Glyceraldehyde 3-phosphate + Orthophosphate + NADP+ <=> 3-Phospho-D-glyceroyl phosphate + NADPH + H+ (R01063, EC 1.2.1.13). Catalysed by glyceraldehyde-3-phosphate dehydrogenase (NADP+) (phosphorylating): 127247017, 127257232, 127260377.
4. D-Glyceraldehyde 3-phosphate <=> Glycerone phosphate (R01015, EC 5.3.1.1). Catalysed by triosephosphate isomerase (TIM): 127252690, 127259690, 127262524.
5. D-Glyceraldehyde 3-phosphate + Glycerone phosphate <=> D-Fructose 1,6-bisphosphate. D-Fructose 1,6-bisphosphate <=> Glycerone phosphate + D-Glyceraldehyde 3-phosphate (R01068, EC 4.1.2.13). Catalysed by fructose-bisphosphate aldolase, class I: 127242385, 127249507, 127250802, 127251692, 127260977, 127263463.
6. D-Fructose 1,6-bisphosphate <=> D-Fructose 6-phosphate. D-Fructose 1,6-bisphosphate + H2O <=> D-Fructose 6-phosphate + Orthophosphate (R00762, EC 3.1.3.11). Catalysed by fructose-1,6-bisphosphatase I: 127246945, 127250899, 127252389, 127257108, 127266377.
